N-glycan metabolism in Homo sapiens
Subsystem of blankName (saracardoso/Metabolic_Models), a genome-scale metabolic model of Homo sapiens. It holds 84 reactions and 69 genes.

1. MAR07274, EC 2.4.1.258
   dolichyl-phosphate-D-mannose + G00006 => dolichyl-phosphate + G10595 + H+  (endoplasmic reticulum)
   Genes: ALG3

2. MAR07261, EC 2.4.1.256
   dolichyl-phosphate + H2O => dolichol + Pi  (endoplasmic reticulum)
   Genes: ALG10 Closed in the default model.

3. Dolichol Diffusion, Human (Uterus), EC 3.6.1.43
   dolichol [endoplasmic reticulum] => dolichol [cytosol] Closed in the default model.

4. MAR07263, EC 2.7.1.108
   CTP + dolichol => CDP + dolichyl-phosphate + H+  (cytosol)
   Genes: DOLK Closed in the default model.

5. MAR07264, EC 2.7.8.15
   dolichyl-phosphate + UDP-N-acetylglucosamine => N-acetyl-D-glucosaminyldiphosphodolichol + UMP  (cytosol)
   Genes: DPAGT1

6. MAR07265, EC 2.4.1.141
   N-acetyl-D-glucosaminyldiphosphodolichol + UDP-N-acetylglucosamine => H+ + N,N-chitobiosyldiphosphodolichol + UDP  (cytosol)
   Genes: ALG13 or ALG14

7. MAR07266, EC 2.4.1.142
   GDP-mannose + N,N-chitobiosyldiphosphodolichol => beta-D-mannosyldiacetylchitobiosyldiphosphodolichol + GDP + H+  (cytosol)
   Genes: ALG1

8. MAR07267, EC 2.4.1.132
   beta-D-mannosyldiacetylchitobiosyldiphosphodolichol + GDP-mannose => alpha-D-mannosyl-beta-D-mannosyl-diacetylchitobiosyldiphosphodolichol + GDP + H+  (cytosol)
   Genes: ALG2

9. MAR07268, EC 2.4.1.257
   alpha-D-mannosyl-beta-D-mannosyl-diacetylchitobiosyldiphosphodolichol + GDP-mannose => G00005 + GDP + H+  (cytosol)
   Genes: ALG2

10. MAR07269, EC 2.4.1.131
   G00005 + GDP-mannose => G10526 + GDP + H+  (cytosol)
   Genes: ALG11

11. MAR07270, EC 2.4.1.131
   G10526 + GDP-mannose => G00006 + GDP + H+  (cytosol)
   Genes: ALG11

12. MAR07271, EC 2.4.1.83
   dolichyl-phosphate + GDP-mannose => dolichyl-phosphate-D-mannose + GDP  (cytosol)
   Genes: (DPM1 and DPM2 and DPM3) or ALG12

13. UDPglucose:Dolichyl-Phosphate Beta-D-Glucosyltransferase (Liver), EC 2.4.1.117
   dolichyl-phosphate + UDP-glucose => UDP + dolichyl-D-glucosyl-phosphate  (cytosol)
   Genes: ALG5
   Evidence: PMID 8280060

14. Dolichyl Beta-D-Glucosyl Phosphate Flippase (Liver)
   dolichyl-D-glucosyl-phosphate [cytosol] => dolichyl-D-glucosyl-phosphate [endoplasmic reticulum]
   Evidence: PMID 12137737

15. MAR07279, EC 2.4.1.267
   dolichyl-D-glucosyl-phosphate + G00007 => dolichyl-phosphate + G10598 + H+  (endoplasmic reticulum)
   Genes: ALG6

16. MAR07278, EC 2.4.1.117
   dolichyl-phosphate + UDP-glucose => dolichyl-D-glucosyl-phosphate + UDP  (endoplasmic reticulum)
   Genes: ALG5

17. MAR07280, EC 2.4.1.265
   dolichyl-D-glucosyl-phosphate + G10598 => dolichyl-phosphate + G10599 + H+  (endoplasmic reticulum)
   Genes: ALG8

18. MAR07281, EC 2.4.1.256
   dolichyl-D-glucosyl-phosphate + G10599 => (Glc)3 (GlcNAc)2 (Man)9 (PP-Dol)1 + dolichyl-phosphate + H+  (endoplasmic reticulum)
   Genes: ALG10 or ALG10B or ALG8

19. MAR07285, EC 2.4.99.18
   (Glc)3 (GlcNAc)2 (Man)9 (PP-Dol)1 + [protein]-L-asparagine => (alpha-D-Glucosyl)3-(alpha-D-mannosyl)8-beta-D-mannosyl-diacetylchitobiosyl-L-asparagine (protein) + dolichyl-diphosphate + H+  (endoplasmic reticulum)
   Genes: (RPN2 and DAD1 and STT3A and RPN1 and DDOST) or (TUSC3 and RPN2 and DAD1 and STT3B and RPN1 and DDOST)

20. MAR07286, EC 3.2.1.106
   (alpha-D-Glucosyl)3-(alpha-D-mannosyl)8-beta-D-mannosyl-diacetylchitobiosyl-L-asparagine (protein) + H2O => (alpha-D-Glucosyl)2-(alpha-D-mannosyl)8-beta-D-mannosyl-diacetylchitobiosyl-L-asparagine (protein) + glucose  (endoplasmic reticulum)
   Genes: MOGS

21. MAR07287, EC 3.2.1.84
   (alpha-D-Glucosyl)2-(alpha-D-mannosyl)8-beta-D-mannosyl-diacetylchitobiosyl-L-asparagine (protein) + H2O => (alpha-D-Glucosyl)-(alpha-D-mannosyl)8-beta-D-mannosyl-diacetylchitobiosyl-L-asparagine (protein) + glucose  (endoplasmic reticulum)
   Genes: GANAB

22. MAR07288
   (alpha-D-Glucosyl)-(alpha-D-mannosyl)8-beta-D-mannosyl-diacetylchitobiosyl-L-asparagine (protein) + H2O => glucosyl-(alpha-D-mannosyl)7-beta-D-mannosyl-diacetylchitobiosyl-L-asparagine, isoform C (protein) + mannose  (endoplasmic reticulum)

23. MAR07291, EC 3.2.1.113
   glucosyl-(alpha-D-mannosyl)7-beta-D-mannosyl-diacetylchitobiosyl-L-asparagine, isoform C (protein) + H2O => glucosyl-(alpha-D-mannosyl)6-beta-D-mannosyl-diacetylchitobiosyl-L-asparagine (protein) + mannose  (endoplasmic reticulum)
   Genes: MAN1A1 or MAN1C1 or MAN1B1 or MAN1A2

24. MAR07289, EC 3.2.1.113
   (alpha-D-Glucosyl)-(alpha-D-mannosyl)8-beta-D-mannosyl-diacetylchitobiosyl-L-asparagine (protein) + H2O => glucosyl-(alpha-D-mannosyl)7-beta-D-mannosyl-diacetylchitobiosyl-L-asparagine, isoform B (protein) + mannose  (endoplasmic reticulum)
   Genes: MAN1A1 or MAN1C1 or MAN1B1 or MAN1A2 Closed in the default model.

25. MAR07292
   glucosyl-(alpha-D-mannosyl)7-beta-D-mannosyl-diacetylchitobiosyl-L-asparagine, isoform B (protein) + H2O => glucosyl-(alpha-D-mannosyl)6-beta-D-mannosyl-diacetylchitobiosyl-L-asparagine (protein) + mannose  (endoplasmic reticulum) Closed in the default model.

26. MAR07290
   (alpha-D-Glucosyl)-(alpha-D-mannosyl)8-beta-D-mannosyl-diacetylchitobiosyl-L-asparagine (protein) + H2O => (alpha-D-mannosyl)8-beta-D-mannosyl-diacetylchitobiosyl-L-asparagine (protein) + glucose  (endoplasmic reticulum) Closed in the default model.

27. MAR07293, EC 3.2.1.113
   (alpha-D-mannosyl)8-beta-D-mannosyl-diacetylchitobiosyl-L-asparagine (protein) + H2O => (alpha-D-mannosyl)7-beta-D-mannosyl-diacetylchitobiosyl-L-asparagine, isoform B (protein) + mannose  (endoplasmic reticulum)
   Genes: MAN1A1 or MAN1C1 or MAN1B1 or MAN1A2 Closed in the default model.

28. MAR08691
   dolichyl-diphosphate + H2O => dolichyl-phosphate + H+ + Pi  (endoplasmic reticulum)
   Genes: DOLPP1

29. MAR08692
   dolichyl-D-glucosyl-phosphate + H2O => dolichyl-phosphate + glucose + H+  (endoplasmic reticulum) Closed in the default model.

30. MAR07275, EC 2.4.1.259
   dolichyl-phosphate-D-mannose + G10595 => dolichyl-phosphate + G10596 + H+  (endoplasmic reticulum)
   Genes: (DPM1 and DPM2 and DPM3) or ALG9

31. MAR07276, EC 2.4.1.260
   dolichyl-phosphate-D-mannose + G10596 => dolichyl-phosphate + G10597 + H+  (endoplasmic reticulum)
   Genes: ALG12 or ALG3

32. MAR07277, EC 2.4.1.261
   dolichyl-phosphate-D-mannose + G10597 => dolichyl-phosphate + G00007 + H+  (endoplasmic reticulum)
   Genes: ALG9

33. MAR07301
   (alpha-D-Glucosyl)3-(alpha-D-mannosyl)8-beta-D-mannosyl-diacetylchitobiosyl-L-asparagine (protein) + 4 H2O => (alpha-D-mannosyl)7-beta-D-mannosyl-diacetylchitobiosyl-L-asparagine, isoform A (protein) + 3 glucose + mannose  (Golgi apparatus) Closed in the default model.

34. MAR07310, EC 3.2.1.113
   (alpha-D-mannosyl)7-beta-D-mannosyl-diacetylchitobiosyl-L-asparagine, isoform A (protein) + H2O => (alpha-D-mannosyl)6-beta-D-mannosyl-diacetylchitobiosyl-L-asparagine (protein) (A) + mannose  (Golgi apparatus)
   Genes: MAN1A1 or MAN1C1 or MAN1B1 or MAN1A2 Closed in the default model.

35. MAR07315, EC 3.2.1.113
   (alpha-D-mannosyl)6-beta-D-mannosyl-diacetylchitobiosyl-L-asparagine (protein) (A) + H2O => (alpha-D-mannosyl)5-beta-D-mannosyl-diacetylchitobiosyl-L-asparagine (protein) (C) + mannose  (Golgi apparatus)
   Genes: MAN1A1 or MAN1C1 or MAN1B1 or MAN1A2 Closed in the default model.

36. MAR07320, EC 3.2.1.113
   (alpha-D-mannosyl)5-beta-D-mannosyl-diacetylchitobiosyl-L-asparagine (protein) (C) + H2O => (alpha-D-mannosyl)4-beta-D-mannosyl-diacetylchitobiosyl-L-asparagine (protein) + mannose  (Golgi apparatus)
   Genes: MAN1A1 or MAN1C1 or MAN1B1 or MAN1A2 Closed in the default model.

37. MAR07323, EC 2.4.1.101
   (alpha-D-mannosyl)4-beta-D-mannosyl-diacetylchitobiosyl-L-asparagine (protein) + UDP-N-acetylglucosamine => H+ + nm4masn + UDP  (Golgi apparatus)
   Genes: MGAT1

38. MAR07324, EC 3.2.1.114
   2 H2O + nm4masn => 2 mannose + nm2masn  (Golgi apparatus)
   Genes: MAN2A1 or MAN2A2

39. MAR07325, EC 2.4.1.143
   nm2masn + UDP-N-acetylglucosamine => H+ + n2m2masn + UDP  (Golgi apparatus)
   Genes: MGAT2

40. MAR07326, EC 2.4.1.144
   n2m2masn + UDP-N-acetylglucosamine => H+ + n2m2nmasn + UDP  (Golgi apparatus)
   Genes: MGAT3 Closed in the default model.

41. MAR07327, EC 2.4.1.145
   n2m2masn + UDP-N-acetylglucosamine => G00020 + H+ + UDP  (Golgi apparatus)
   Genes: MGAT4A or MGAT4B or MGAT4C

42. MAR07328, EC 2.4.1.155
   G00020 + UDP-N-acetylglucosamine => G00021 + H+ + UDP  (Golgi apparatus)
   Genes: MGAT5

43. MAR07329, EC 2.4.1.201
   G00021 + UDP-N-acetylglucosamine => G00022 + H+ + UDP  (Golgi apparatus)
   Genes: MGAT4C
   Evidence: PMID 10570912

44. MAR07332, EC 2.4.1.68
   GDP-L-fucose + n2m2masn => fn2m2masn + GDP + H+  (Golgi apparatus)
   Genes: FUT8

45. MAR07333, EC 2.4.1.38
   fn2m2masn + 2 UDP-galactose => 2 H+ + l2fn2m2masn + 2 UDP  (Golgi apparatus)
   Genes: B4GALT1 or B4GALT2 or B4GALT5 or B4GALT3

46. MAR07334, EC 2.4.99.1
   2 CMP-N-acetylneuraminate + l2fn2m2masn => 2 CMP + 2 H+ + PA6  (Golgi apparatus)
   Genes: ST6GAL1 or ST6GAL2

47. MAR08693, EC 2.4.1.145
   n2m2masn + UDP-N-acetylglucosamine => H+ + n3m2masn + UDP  (Golgi apparatus)
   Genes: MGAT4A or MGAT4B or MGAT4C

48. MAR08694, EC 2.4.1.155
   n3m2masn + UDP-N-acetylglucosamine => H+ + n4m2masn + UDP  (Golgi apparatus)
   Genes: MGAT5

49. MAR08695
   n4m2masn + UDP-N-acetylglucosamine => H+ + n5m2masn + UDP  (Golgi apparatus)

50. MAR07313, EC 3.2.1.113
   (alpha-D-mannosyl)7-beta-D-mannosyl-diacetylchitobiosyl-L-asparagine, isoform A (protein) + H2O => (alpha-D-mannosyl)6-beta-D-mannosyl-diacetylchitobiosyl-L-asparagine (protein) (C) + mannose  (Golgi apparatus)
   Genes: MAN1A1 or MAN1C1 or MAN1B1 or MAN1A2 Closed in the default model.

51. MAR07319, EC 3.2.1.113
   (alpha-D-mannosyl)6-beta-D-mannosyl-diacetylchitobiosyl-L-asparagine (protein) (C) + H2O => (alpha-D-mannosyl)5-beta-D-mannosyl-diacetylchitobiosyl-L-asparagine (protein) (C) + mannose  (Golgi apparatus)
   Genes: MAN1A1 or MAN1C1 or MAN1B1 or MAN1A2 Closed in the default model.

52. MAR07302
   (alpha-D-Glucosyl)2-(alpha-D-mannosyl)8-beta-D-mannosyl-diacetylchitobiosyl-L-asparagine (protein) + 3 H2O => (alpha-D-mannosyl)7-beta-D-mannosyl-diacetylchitobiosyl-L-asparagine, isoform A (protein) + 2 glucose + mannose  (Golgi apparatus) Closed in the default model.

53. MAR07303
   (alpha-D-Glucosyl)-(alpha-D-mannosyl)8-beta-D-mannosyl-diacetylchitobiosyl-L-asparagine (protein) + 2 H2O => (alpha-D-mannosyl)7-beta-D-mannosyl-diacetylchitobiosyl-L-asparagine, isoform A (protein) + glucose + mannose  (Golgi apparatus) Closed in the default model.

54. MAR07304
   glucosyl-(alpha-D-mannosyl)7-beta-D-mannosyl-diacetylchitobiosyl-L-asparagine, isoform C (protein) + 2 H2O => (alpha-D-mannosyl)6-beta-D-mannosyl-diacetylchitobiosyl-L-asparagine (protein) (C) + glucose + mannose  (Golgi apparatus) Closed in the default model.

55. MAR07305
   glucosyl-(alpha-D-mannosyl)7-beta-D-mannosyl-diacetylchitobiosyl-L-asparagine, isoform B (protein) + 2 H2O => (alpha-D-mannosyl)6-beta-D-mannosyl-diacetylchitobiosyl-L-asparagine (protein) (B2) + glucose + mannose  (Golgi apparatus) Closed in the default model.

56. MAR07317, EC 3.2.1.113
   (alpha-D-mannosyl)6-beta-D-mannosyl-diacetylchitobiosyl-L-asparagine (protein) (B2) + H2O => (alpha-D-mannosyl)5-beta-D-mannosyl-diacetylchitobiosyl-L-asparagine (protein) (B1) + mannose  (Golgi apparatus)
   Genes: MAN1A1 or MAN1C1 or MAN1B1 or MAN1A2 Closed in the default model.

57. MAR07321, EC 3.2.1.113
   (alpha-D-mannosyl)5-beta-D-mannosyl-diacetylchitobiosyl-L-asparagine (protein) (B1) + H2O => (alpha-D-mannosyl)4-beta-D-mannosyl-diacetylchitobiosyl-L-asparagine (protein) + mannose  (Golgi apparatus)
   Genes: MAN1A1 or MAN1C1 or MAN1B1 or MAN1A2

58. MAR07318, EC 3.2.1.113
   (alpha-D-mannosyl)6-beta-D-mannosyl-diacetylchitobiosyl-L-asparagine (protein) (B2) + H2O => (alpha-D-mannosyl)5-beta-D-mannosyl-diacetylchitobiosyl-L-asparagine (protein) (B2) + mannose  (Golgi apparatus)
   Genes: MAN1A1 or MAN1C1 or MAN1B1 or MAN1A2 Closed in the default model.

59. MAR07322, EC 3.2.1.113
   (alpha-D-mannosyl)5-beta-D-mannosyl-diacetylchitobiosyl-L-asparagine (protein) (B2) + H2O => (alpha-D-mannosyl)4-beta-D-mannosyl-diacetylchitobiosyl-L-asparagine (protein) + mannose  (Golgi apparatus)
   Genes: MAN1A1 or MAN1C1 or MAN1B1 or MAN1A2 Closed in the default model.

60. MAR07306
   glucosyl-(alpha-D-mannosyl)6-beta-D-mannosyl-diacetylchitobiosyl-L-asparagine (protein) + 2 H2O => (alpha-D-mannosyl)5-beta-D-mannosyl-diacetylchitobiosyl-L-asparagine (protein) (B1) + glucose + mannose  (Golgi apparatus)

61. MAR07308, EC 3.2.1.113
   (alpha-D-mannosyl)8-beta-D-mannosyl-diacetylchitobiosyl-L-asparagine (protein) + H2O => (alpha-D-mannosyl)7-beta-D-mannosyl-diacetylchitobiosyl-L-asparagine, isoform A (protein) + mannose  (Golgi apparatus)
   Genes: MAN1A1 or MAN1C1 or MAN1B1 or MAN1A2 Closed in the default model.

62. MAR07309, EC 3.2.1.113
   (alpha-D-mannosyl)8-beta-D-mannosyl-diacetylchitobiosyl-L-asparagine (protein) + H2O => (alpha-D-mannosyl)7-beta-D-mannosyl-diacetylchitobiosyl-L-asparagine, isoform C (protein) + mannose  (Golgi apparatus)
   Genes: MAN1A1 or MAN1C1 or MAN1B1 or MAN1A2 Closed in the default model.

63. MAR07314, EC 3.2.1.113
   (alpha-D-mannosyl)7-beta-D-mannosyl-diacetylchitobiosyl-L-asparagine, isoform C (protein) + H2O => (alpha-D-mannosyl)6-beta-D-mannosyl-diacetylchitobiosyl-L-asparagine (protein) (C) + mannose  (Golgi apparatus)
   Genes: MAN1A1 or MAN1C1 or MAN1B1 or MAN1A2 Closed in the default model.

64. MAR07311, EC 3.2.1.113
   (alpha-D-mannosyl)7-beta-D-mannosyl-diacetylchitobiosyl-L-asparagine, isoform B (protein) + H2O => (alpha-D-mannosyl)6-beta-D-mannosyl-diacetylchitobiosyl-L-asparagine (protein) (B1) + mannose  (Golgi apparatus)
   Genes: MAN1A1 or MAN1C1 or MAN1B1 or MAN1A2 Closed in the default model.

65. MAR07316, EC 3.2.1.113
   (alpha-D-mannosyl)6-beta-D-mannosyl-diacetylchitobiosyl-L-asparagine (protein) (B1) + H2O => (alpha-D-mannosyl)5-beta-D-mannosyl-diacetylchitobiosyl-L-asparagine (protein) (B1) + mannose  (Golgi apparatus)
   Genes: MAN1A1 or MAN1C1 or MAN1B1 or MAN1A2 Closed in the default model.

66. MAR07312, EC 3.2.1.113
   (alpha-D-mannosyl)7-beta-D-mannosyl-diacetylchitobiosyl-L-asparagine, isoform B (protein) + H2O => (alpha-D-mannosyl)6-beta-D-mannosyl-diacetylchitobiosyl-L-asparagine (protein) (B2) + mannose  (Golgi apparatus)
   Genes: MAN1A1 or MAN1C1 or MAN1B1 or MAN1A2 Closed in the default model.

67. MAR07580, EC 3.2.1.51
   H2O + PA6 => 6-deoxy-L-galactose + de-Fuc form of PA6  (extracellular)
   Genes: FUCA2 or FUCA1 Closed in the default model.

68. MAR07582, EC 3.2.1.51
   H2O + PA6 => 6-deoxy-L-galactose + de-Fuc form of PA6  (lysosome)
   Genes: FUCA2 or FUCA1 Closed in the default model.

69. MAR07574, EC 3.5.1.26
   de-Fuc form of PA6 + H2O => [protein]-L-asparagine + de-Fuc form of PA6 (wo peptide linkage)  (lysosome)
   Genes: AGA

70. MAR07575, EC 3.2.1.96
   de-Fuc form of PA6 (wo peptide linkage) + H2O => de-Fuc, GlcNAc removed PA6 (wo peptide linkage) + N-acetylglucosamine  (lysosome)
   Genes: ENGASE

71. MAR07576, EC 3.4.16.5, 3.2.1.18, 3.2.1.23
   de-Fuc, GlcNAc removed PA6 (wo peptide linkage) + 2 H2O => l2n2m2mn + 2 N-acetylneuraminate  (lysosome)
   Genes: CTSA or NEU2 or NEU3 or GLB1 or NEU4 or NEU1

72. MAR07577, EC 3.1.6.4, 3.2.1.18, 3.2.1.23, 3.4.16.5
   2 H2O + l2n2m2mn => 2 galactose + n2m2mn  (lysosome)
   Genes: CTSA and GALNS and GLB1 and NEU1

73. MAR07578, EC 3.2.1.52
   2 H2O + n2m2mn => (alpha-D-mannosyl)2-beta-D-mannosyl-N-acetylglucosamine + 2 N-acetylglucosamine  (lysosome)
   Genes: HEXB or HEXD or HEXA

74. MAR07428, EC 3.2.1.24
   (alpha-D-mannosyl)2-beta-D-mannosyl-N-acetylglucosamine + 2 H2O => beta-1,4-mannose-N-acetylglucosamine + 2 mannose  (lysosome)
   Genes: MAN2B2 or MAN2B1 or MAN2C1

75. MAR07429, EC 3.2.1.25
   beta-1,4-mannose-N-acetylglucosamine + H2O => mannose + N-acetylglucosamine  (lysosome)
   Genes: MANBA

76. MAR07585, EC 3.5.1.26
   H2O + n2m2nmasn => [protein]-L-asparagine + n2m2nm  (lysosome)
   Genes: AGA

77. MAR07586
   H2O + n2m2nm => n2m2nmn + N-acetylglucosamine  (lysosome)
   Genes: ENGASE

78. MAR07587, EC 3.2.1.52
   3 H2O + n2m2nmn => (alpha-D-mannosyl)2-beta-D-mannosyl-N-acetylglucosamine + 3 N-acetylglucosamine  (lysosome)
   Genes: HEXB or HEXD or HEXA

79. MAR01532, EC 2.5.1.10
   PPi + trans,trans,cis-geranyl-geranyl-pp <=> dimethylallyl-PP + farnesyl-PP  (cytosol)
   Genes: GGPS1 or FDPS
   Evidence: PMID 9741684, 9054372

80. Farnesyltranstransferase (Trans, Trans, Cis-Geranylgeranyl Diphosphate-Generating), EC 6.3.2.17
   farnesyl-PP + isopentenyl-pPP => PPi + trans,trans,cis-geranyl-geranyl-pp  (cytosol) Closed in the default model.

81. MAR07254, EC 2.5.1.87
   16 isopentenyl-pPP + trans,trans,cis-geranyl-geranyl-pp => dehydrodolichol-diphosphate + 16 PPi  (cytosol)
   Genes: DHDDS

82. MAR07258
   dehydrodolichol-diphosphate + H2O => dehydrodolichol-phosphate + H+ + Pi  (cytosol)

83. MAR07259
   dehydrodolichol-phosphate + H2O => dehydrodolichol + Pi  (cytosol)

84. MAR07260
   dehydrodolichol + H+ + NADPH => dolichol + NADP+  (cytosol)

Genes: GGPS1, FDPS, DHDDS, ALG10, DOLK, DPAGT1, ALG13, ALG14, ALG1, ALG2, ALG11, DPM1, DPM2, DPM3, ALG12, ALG3, ALG9, ALG5, ALG6, ALG8, ALG10B, RPN2, DAD1, STT3A, RPN1, DDOST, TUSC3, STT3B, MOGS, GANAB, MAN1A1, MAN1C1, MAN1B1, MAN1A2, MGAT1, MAN2A1, MAN2A2, MGAT2, MGAT3, MGAT4A, MGAT4B, MGAT4C, MGAT5, FUT8, B4GALT1, B4GALT2, B4GALT5, B4GALT3, ST6GAL1, ST6GAL2, MAN2B2, MAN2B1, MAN2C1, MANBA, AGA, ENGASE, CTSA, NEU2, NEU3, GLB1, NEU4, NEU1, GALNS, HEXB, HEXD, HEXA, FUCA2, FUCA1, DOLPP1